One subsystem of Bordetella_SEED_model (cristalzucsd/Achromobacter_xylosoxidans), a genome-scale metabolic model of Achromobacter: 6 reactions and 1 gene.
The model file names no subsystems; reactions are grouped by the subsystem or pathway that their identifiers have in BiGG, VMH, KEGG or MetaCyc, so a group may be only a fragment of its pathway.

reaction | equation | compartment | EC | gene rule | PMID
hydroxycinnamoyl CoA anthocyanidin 3 5 diglucoside 5 O glucoside 6 O hydroxycinnamoyltransferase | 4-Coumaroyl-CoA + Pelargonin <-> CoA + Pelargonidin 3-O-beta-D-glucoside 5-O-(6-coumaroyl-beta-D-glucoside) | cytosol_0 | 2.3.1.153 | fig|222.273.peg.270 | -
hydroxycinnamoyl CoA anthocyanidin 3 5 diglucoside 5 O glucoside 6 O hydroxycinnamoyltransferase | Caffeoyl-CoA + Cyanin <-> CoA + Cyanidin 3-glucoside 5-caffeoylglucoside | cytosol_0 | 2.3.1.153 | fig|222.273.peg.270 | -
hydroxycinnamoyl CoA anthocyanidin 3 5 diglucoside 5 O glucoside 6 O hydroxycinnamoyltransferase | Caffeoyl-CoA + Delphin <-> CoA + Delphinidin 3-glucoside 5-caffoyl-glucoside | cytosol_0 | 2.3.1.153 | fig|222.273.peg.270 | -
hydroxycinnamoyl CoA anthocyanidin 3 5 diglucoside 5 O glucoside 6 O hydroxycinnamoyltransferase | 4-Coumaroyl-CoA + Delphin <-> CoA + Delphinidin 3-O-beta-D-glucoside 5-O-(6-coumaroyl-beta-D-glucoside) | cytosol_0 | 2.3.1.153 | fig|222.273.peg.270 | -
hydroxycinnamoyl CoA anthocyanidin 3 5 diglucoside 5 O glucoside 6 O hydroxycinnamoyltransferase | Caffeoyl-CoA + Pelargonin <-> CoA + Pelargonidin 3-glucoside 5-caffeoylglucoside | cytosol_0 | 2.3.1.153 | fig|222.273.peg.270 | -
hydroxycinnamoyl CoA anthocyanidin 3 5 diglucoside 5 O glucoside 6 O hydroxycinnamoyltransferase | 4-Coumaroyl-CoA + Cyanin <-> CoA + Cyanidin 3-O-beta-D-glucoside 5-O-(6-coumaroyl-beta-D-glucoside) | cytosol_0 | 2.3.1.153 | fig|222.273.peg.270 | -

Subsystem: Anthocyanin biosynthesis